A KEGG organism pathway
Organism: Candidatus Giovannonibacteria bacterium NC_groundwater_467_Ag_B-0.1um_47_26 (Prokaryotes > Bacteria > Bacteria incertae sedis > Bacteria candidate phyla)
Derived from the reference map by orthology, which does not show that the pathway is active here.
Only part of this genome's gene assignments is listed here.

## Reactions
  D-Glyceraldehyde 3-phosphate <=> 3-Phospho-D-glyceroyl phosphate. D-Glyceraldehyde 3-phosphate + Orthophosphate + NAD+ <=> 3-Phospho-D-glyceroyl phosphate + NADH + H+ (R01061, EC 1.2.1.12). Catalysed by glyceraldehyde 3-phosphate dehydrogenase (phosphorylating): HYW15_02905.
  N-(5'-Phospho-D-1'-ribulosylformimino)-5-amino-1-(5''-phospho-D-ribosyl)-4-imidazolecarboxamide => D-erythro-1-(Imidazol-4-yl)glycerol 3-phosphate. N-(5'-Phospho-D-1'-ribulosylformimino)-5-amino-1-(5''-phospho-D-ribosyl)-4-imidazolecarboxamide + L-Glutamine <=> D-erythro-1-(Imidazol-4-yl)glycerol 3-phosphate + 1-(5'-Phosphoribosyl)-5-amino-4-imidazolecarboxamide + L-Glutamate (R04558, EC 4.3.2.10). Catalysed by imidazole glycerol-phosphate synthase subunit HisF: hisF (HYW15_01645); imidazole glycerol-phosphate synthase subunit HisH: hisH (HYW15_01650).
  L-Aspartate => L-Asparagine. ATP + L-Aspartate + L-Glutamine + H2O <=> AMP + Diphosphate + L-Asparagine + L-Glutamate (R00578, EC 6.3.5.4). Catalysed by asparagine synthase (glutamine-hydrolysing): asnB (HYW15_01420).

Name of this pathway: Biosynthesis of amino acids - Candidatus Giovannonibacteria bacterium NC_groundwater_467_Ag_B-0.1um_47_26
KEGG pathway gbg01230
Class: Pathway map
